One subsystem of Genome-scale model of Yarrowia lipolytica W29 (yhong075-sketch/iyali26_gem), a genome-scale metabolic model of Yarrowia lipolytica: 14 reactions and 12 genes.

1. 1-pyrroline-5-carboxylate dehydrogenase, EC 1.2.1.88
   1-pyrroline-5-carboxylate + 2 H2O + NAD + H+_p+1 -> L-glutamate + NADH  (mitochondria)
   Genes: YALI1_B12993g [YALI1B12993g]

2. aspartate transaminase, EC 2.6.1.1
   2-oxoglutarate + L-aspartate <-> L-glutamate + oxaloacetate  (mitochondria)
   Genes: YALI1_B03198g [YALI1B03198g] or YALI1_F36966g [YALI1F36966g]

3. L-alanine transaminase, EC 2.6.1.2, 2.6.1.1, 2.6.1.5
   2-oxoglutarate + L-alanine <-> pyruvate + L-glutamate  (mitochondria)
   Genes: YALI1_D08125g [YALI1D08125g]

4. aspartate transaminase, EC 2.6.1.1
   2-oxoglutarate + L-aspartate <-> L-glutamate + oxaloacetate  (peroxisome)
   Genes: YALI1_B03198g [YALI1B03198g] or YALI1_F36966g [YALI1F36966g]

5. 3-oxalomalate glyoxylate-lyase (oxaloacetate-forming), EC 4.1.3.13
   3-oxalomalate + 3 H+_p+1 <-> glyoxylate + oxaloacetate  (cytoplasm)

6. alanine glyoxylate aminotransferase, EC 2.6.1.44
   L-alanine + glyoxylate -> pyruvate + L-glycine  (cytoplasm)
   Genes: YALI1_E19852g [YALI1E19852g]

7. aspartate transaminase, EC 2.6.1.1
   2-oxoglutarate + L-aspartate <-> L-glutamate + oxaloacetate  (cytoplasm)
   Genes: YALI1_B03198g [YALI1B03198g] or YALI1_F36966g [YALI1F36966g]

8. glutamate dehydrogenase (NAD), EC 1.4.1.2, 1.4.1.14, 1.4.1.3, 1.4.1.4
   H2O + L-glutamate + NAD -> ammonium + 2-oxoglutarate + NADH  (cytoplasm)
   Genes: COBRAProtein363 [YALI1E11943g]

9. glutamate dehydrogenase (NADP), EC 1.4.1.4, 1.4.1.13, 1.4.1.3
   H+_p+1 + ammonium + NADPH + 2-oxoglutarate -> H2O + NADP(+)_C21H28N7O17P3 + L-glutamate  (cytoplasm)
   Genes: YALI1_F23664g [YALI1F23664g]

10. glutamine synthetase, EC 6.3.1.2
   ammonium + L-glutamate + ATP -> phosphate + L-glutamine + ADP  (cytoplasm)
   Genes: COBRAProtein367 [YALI1F00821g]

11. asparagine synthase (glutamine-hydrolysing), EC 6.3.5.4
   H2O + L-glutamine + ATP + L-aspartate -> L-glutamate + AMP + diphosphate + L-asparagine  (cytoplasm)
   Genes: YALI1_A13454g [YALI1A13454g] or YALI1_F35822g [YALI1F35822g]

12. L-Glutamate:ammonia ligase (ADP-forming), EC 6.3.1.2
   ammonium + L-glutamate + ATP -> phosphate + L-glutamine + ADP  (cytoplasm)
   Genes: YALI1_D16151g [YALI1D16151g] or COBRAProtein367 [YALI1F00821g]

13. glutamate synthase (NADH2), EC 1.4.1.14
   2-oxoglutarate + NADH + L-glutamine -> 2 L-glutamate + NAD  (cytoplasm)
   Genes: YALI1_B26112g [YALI1B26112g]

14. glutaminase, EC 3.5.1.2, 1.4.1.13, 1.4.1.14, 1.4.7.1, 2.6.1.85
   H2O + L-glutamine -> ammonium + L-glutamate  (cytoplasm)

Genes: YALI1_B12993g, YALI1_E19852g, YALI1_A13454g, YALI1_F35822g, YALI1_B03198g, YALI1_F36966g, COBRAProtein363, YALI1_F23664g, YALI1_B26112g, COBRAProtein367, YALI1_D08125g, YALI1_D16151g

Subsystem: Alanine, aspartate and glutamate metabolism